2702.185 (emmamglass/bacterialvaginosis_interactions): Valine, leucine and isoleucine biosynthesis
Organism: Gardnerella vaginalis
3 reactions and 3 genes.
The model file names no subsystems; reactions are grouped by the subsystem or pathway that their identifiers have in BiGG, VMH, KEGG or MetaCyc, so a group may be only a fragment of its pathway.
Identifiers like gvh:HMPREF9231_0108 are KEGG genes, often of other species, which seem to stand in for this genome's matching genes.

1. Valine--Pyruvate Aminotransferase (rxn29946_c), EC 2.6.1.66
   L-Valine + Pyruvate ⇌ 3-Methyl-2-oxobutanoate + L-Alanine  (cytosol)
   Genes: gvh:HMPREF9231_0108 or gvg:HMPREF0421_20798

2. Acetolactate Synthase (rxn27667_c), EC 2.2.1.6
   Pyruvate + H+ + 2-Oxobutyrate ⇌ CO2 + 2-Aceto-2-hydroxybutanoate  (cytosol)
   Genes: gvg:HMPREF0421_20896

3. (S)-2-acetolactate pyruvate-lyase (carboxylating) (rxn30334_c), EC 2.2.1.6, 4.1.3.18
   2 Pyruvate + H+ → CO2 + (2S)-2-hydroxy-2-methyl-3-oxobutanoate  (cytosol)
   Genes: gvg:HMPREF0421_20896

Genes: gvh:HMPREF9231_0108, gvg:HMPREF0421_20798, gvg:HMPREF0421_20896